SRR9220391.asm1 (Gibbons-Lab/2021_microbiome_course_data): Energy Metabolism
Organism: an organism or community that the file does not name
7 reactions and 15 genes.
The model file names no subsystems; reactions are grouped by the subsystem or pathway that their identifiers have in BiGG, VMH, KEGG or MetaCyc, so a group may be only a fragment of its pathway.

1. Cytochrome-c oxidase (2 protons translocated) periplasm, EC 1.9.3.1
   2 Ferrocytochrome C [cytosol] + 4 H+ [cytosol] + 0.5 O2 [cytosol] => 2 Ferricytochrome c [cytosol] + H2O [cytosol] + 2 H+ [periplasm]
   Genes: k141_169_43 and k141_169_44

2. Cytochrome b Cytochrome c electron transfer
   Ferricytochrome c + Ferrocytochrome c C42H53FeN8O6S2 <=> Ferricytochrome b + Ferrocytochrome C  (cytosol)
   Genes: k141_64_2

3. Cytochrome b Menaquinone oxidoreductase
   2 Ferricytochrome b [cytosol] + Menaquinol 8 [cytosol] => 2 Ferrocytochrome c C42H53FeN8O6S2 [cytosol] + 2 H+ [periplasm] + Menaquinone 8 [cytosol]
   Genes: k141_61_46

4. Menaquinone:FAD oxidoreductase
   FADH2 + Menaquinone 8 => FAD + Menaquinol 8  (cytosol)
   Genes: k141_51_94 or k141_61_17 or k141_61_18

5. Menaquinone cytochrome oxidoreductase (periplasmic) 3 proton translocated / 2e-
   2 Ferricytochrome c [cytosol] + H+ [cytosol] + Menaquinol 8 [cytosol] => 2 Ferrocytochrome C [cytosol] + 3 H+ [periplasm] + Menaquinone 8 [cytosol]
   Genes: k141_131_49

6. Formate Dehydrogenase (menaquinone-8) (periplasm) 2 protons, EC 1.2.2.1
   Formate [periplasm] + 3 H+ [cytosol] + Menaquinone 8 [cytosol] => CO2 [periplasm] + 2 H+ [periplasm] + Menaquinol 8 [cytosol]
   Genes: k141_13_20 and k141_13_21

7. Hydrogenase (menaquinone8: 2 protons)
   Hydrogen [cytosol] + 2 H+ [cytosol] + Menaquinone 8 [cytosol] => 2 H+ [extracellular space] + Menaquinol 8 [cytosol]
   Genes: k141_175_29 and k141_29_64 and k141_49_53 and k141_49_72 and k141_49_73

Genes: k141_169_43, k141_169_44, k141_64_2, k141_61_46, k141_131_49, k141_51_94, k141_61_17, k141_61_18, k141_13_20, k141_13_21, k141_175_29, k141_29_64, k141_49_53, k141_49_72, k141_49_73